Folate biosynthesis in Intestinimonas butyriciproducens (metagenomic species pangenome msp_0364)
Subsystem of Gut microbiome atlas model msp_0364, a genome-scale metabolic model of Intestinimonas butyriciproducens (metagenomic species pangenome msp_0364). It holds 6 reactions.
The model file names no subsystems; reactions are grouped by the subsystem or pathway that their identifiers have in BiGG, VMH, KEGG or MetaCyc, so a group may be only a fragment of its pathway.

reaction | equation | compartment | EC | gene rule | PMID
chorismate:L-glutamine aminotransferase | L-Glutamine + Chorismate => L-Glutamate + ADC | cytosol | 2.6.1.85 | - | -
2-Amino-4-hydroxy-6-hydroxymethyl-7,8-dihydropteridine:4- | ABEE + 6-hydroxymethyl dihydropterin => H2O + Dihydropteroate | cytosol | 2.5.1.15 | - | -
2-Amino-4-hydroxy-6-hydroxymethyl-7,8-dihydropteridine- | ABEE + 2-Amino-4-hydroxy-6-hydroxymethyl-7-8-dihydropteridinediphosphate => PPi + Dihydropteroate | cytosol | 2.5.1.15 | - | -
2-Amino-4-hydroxy-6-(erythro-1,2,3-trihydroxypropyl) | 7,8-Dihydroneopterin 3'-triphosphate <=> H+ + Triphosphate + 6-Pyruvoyltetrahydropterin | cytosol | 4.2.3.12 | - | -
2-Amino-4-hydroxy-6-(erythro-1,2,3-trihydroxypropyl) | 3 H2O + 7,8-Dihydroneopterin 3'-triphosphate => 3 Phosphate + 3 H+ + Dihydroneopterin | cytosol | 3.1.3.1 | - | -
Dihydroneopterin triphosphate pyrophosphatase | H2O + 7,8-Dihydroneopterin 3'-triphosphate => PPi + Dihydroneopterin phosphate | cytosol | 3.6.1.- | - | -